A KEGG organism pathway
Organism: Hyphomicrobium sp. 1Nfss2.1 (Prokaryotes > Bacteria > Alphaproteobacteria > Hyphomicrobium)
Genes are placed on KEGG's reference pathway by orthology. The organism may not use every step.
Only part of this genome's gene assignments is listed here.

Reactions:
  UDP-glucose <=> UDP-glucuronate. UDP-glucose + H2O + 2 NAD+ <=> UDP-glucuronate + 2 NADH + 2 H+ (R00286, EC 1.1.1.22). Catalysed by UDPglucose 6-dehydrogenase: rkpK (HNF_0368), rkpK (HNF_2824).

Name of this pathway: Pentose and glucuronate interconversions - Hyphomicrobium sp. 1Nfss2.1
KEGG pathway hyph00040
Class: Metabolism > Carbohydrate metabolism
